Pyruvate metabolism in Helicobacter pylori (strain Shi470)
Subsystem of Path2Models BMID000000141607, a genome-scale metabolic model of Helicobacter pylori (strain Shi470). It holds 22 reactions and 29 genes.
The model assigns no subsystems; reactions are grouped by the KEGG pathway of their KEGG reaction, so a group may be only a fragment of its pathway. Arrows are two-way because the pipeline did not curate directions.

reaction | equation | compartment | EC | gene rule | PMID
MNXR341_i: Acetyl-CoA:acetyl-CoA C-acetyltransferase | CoA + acetoacetyl-CoA(4-) <-> 2 acetyl-CoA(4-) | intracellular | 2.3.1.16, 2.3.1.9 | HPSH_03405 | -
MNXR56605_i: pyruvate:ferredoxin 2-oxidoreductase (CoA-acetylating) | H(+) + CO(2) + reduced ferredoxin + acetyl-CoA(4-) <-> CoA + oxidized ferredoxin + pyruvate | intracellular | 1.2.7.-, 1.2.7.1 | HPSH_05695 or HPSH_05700 or HPSH_05705 or HPSH_05710 or MetaCyc_GHHZ_1134_MONOMER | -
MNXR4414_i: ATP:pyruvate,water phosphotransferase | H2O + pyruvate + ATP <-> 2 H(+) + AMP + phosphoenolpyruvate + phosphate | intracellular | 2.7.9.2 | HPSH_00605 or MetaCyc_GHHZ_123_MONOMER | -
MNXR4545_i: ATP:pyruvate 2-O-phosphotransferase | pyruvate + ATP <-> H(+) + ADP + phosphoenolpyruvate | intracellular | 2.7.1.40 | HPSH_01015 or HPSH_00605 | -
MNXR15015_i: NTP:pyruvate O2-phosphotransferase | pyruvate + ribonucleoside triphosphate <-> ribonucleoside diphosphate + phosphoenolpyruvate | intracellular | 2.7.1.40 | HPSH_00605 | -
MNXR4175_i: Acetyl-CoA:formate C-acetyltransferase | CoA + pyruvate <-> acetyl-CoA(4-) + formate | intracellular | 1.97.1.4, 2.3.1.54 | HPSH_05695 or HPSH_05700 or HPSH_05705 or HPSH_05710 | -
MNXR4502_i: acetyl-CoA:phosphate acetyltransferase | CoA + acetyl phosphate(2-) <-> acetyl-CoA(4-) + phosphate | intracellular | 2.3.1.8 | HPSH_04765 or MetaCyc_GHHZ_950_MONOMER | -
MNXR358_i: Acetyl-CoA:carbon-dioxide ligase (ADP-forming) | H(+) + malonyl-CoA(5-) + ADP + phosphate <-> acetyl-CoA(4-) + ATP + bicarbonate | intracellular | 6.4.1.2 | HPSH_04090 or HPSH_05005 or HPSH_05560 or HPSH_05565 | -
MNXR15075_i: acetyl-CoA:enzyme N6-(dihydrolipoyl)lysine S-acetyltransferase | dihydrolipoylprotein + acetyl-CoA(4-) <-> CoA + [Dihydrolipoyllysine-residue acetyltransferase] S-acetyldihydrolipoyllysine | intracellular | 2.3.1.12 | HPSH_05695 or HPSH_05700 or HPSH_05705 or HPSH_05710 | -
MNXR59470_i: R03270 | H(+) + [Dihydrolipoyllysine-residue acetyltransferase] S-acetyldihydrolipoyllysine + Thiamine diphosphate <-> 2-Hydroxyethyl-ThPP + Enzyme N6-(lipoyl)lysine | intracellular | 1.2.4.1 | HPSH_05695 or HPSH_05700 or HPSH_05705 or HPSH_05710 | -
MNXR59103_i: pyruvate:thiamin diphosphate acetaldehydetransferase (decarboxylating) | H(+) + H(+) + pyruvate + Thiamine diphosphate <-> CO(2) + 2-Hydroxyethyl-ThPP | intracellular | 1.2.4.1, 2.2.1.6, 4.1.1.1 | HPSH_05695 or HPSH_05700 or HPSH_05705 or HPSH_05710 | -
MNXR60456_i: enzyme N6-(dihydrolipoyl)lysine:NAD+ oxidoreductase | H(+) + NADH(2-) + Enzyme N6-(lipoyl)lysine <-> dihydrolipoylprotein + NAD(+) | intracellular | 1.8.1.4 | HPSH_03910 or HPSH_03915 or HPSH_03920 or HPSH_03925 or HPSH_05695 or HPSH_05700 or HPSH_05705 or HPSH_05710 | -
MNXR3212_i: (R)-Lactate:NAD+ oxidoreductase | H(+) + NADH(2-) + pyruvate <-> (R)-lactate + NAD(+) | intracellular | 1.1.1.28 | MetaCyc_GHHZ_1263_MONOMER | -
MNXR3464_i: (S)-malate:NAD+ oxidoreductase | H(+) + NADH(2-) + oxaloacetate <-> NAD(+) + (S)-malate | intracellular | 1.1.1.299, 1.1.1.37, 1.1.1.38 | - | -
MNXR2338_i: (S)-malate hydro-lyase (fumarate-forming) | H2O + fumarate(2-) <-> (S)-malate | intracellular | 4.2.1.2 | HPSH_06850 or MetaCyc_GHHZ_1368_MONOMER | -
MNXR59231_i: (S)-Malate:(acceptor) oxidoreductase | H(+) + FAD + (S)-malate <-> H(+) + FADH2 + oxaloacetate | intracellular | 1.1.5.4, 1.1.99.16 | HPSH_00425 | -
MNXR3388_i: acetyl-CoA:glyoxylate C-acetyltransferase (thioester-hydrolysing, carboxymethyl-forming) | H2O + acetyl-CoA(4-) + glyoxylate <-> H(+) + CoA + (S)-malate | intracellular | 2.3.3.9, 4.1.3.2 | - | -
MNXR353_i: acetaldehyde:NAD+ oxidoreductase (CoA-acetylating) | H(+) + NADH(2-) + acetyl-CoA(4-) <-> CoA + acetaldehyde + NAD(+) | intracellular | 1.2.1.10 | - | -
MNXR9724_i: Acetate:CoA ligase (ADP-forming) | CoA + acetate + ATP <-> acetyl-CoA(4-) + ADP + phosphate | intracellular | 6.2.1.13 | MetaCyc_GHHZ_120_MONOMER | -
MNXR390_i: ATP:acetate phosphotransferase | acetyl phosphate(2-) + ADP <-> acetate + ATP | intracellular | 2.7.2.1, 2.7.2.15 | HPSH_04760 or MetaCyc_GHHZ_949_MONOMER | -
MNXR8294_i: diphosphate:acetate phosphotransferase | acetyl phosphate(2-) + phosphate <-> diphosphate(3-) + acetate | intracellular | 2.7.2.12 | HPSH_04760 | -
MNXR35686_i: Succinate:ubiquinone oxidoreductase | succinate(2-) + Ubiquinone <-> Ubiquinol + fumarate(2-) | intracellular | 1.3.5.1 | HPSH_00980 or HPSH_00985 or HPSH_00990 | -